Path2Models BMID000000142471: Terpenoid backbone biosynthesis
Organism: Methanoregula formicica (strain DSM 22288 / NBRC 105244 / SMSP)
11 reactions and 8 genes.
The model assigns no subsystems; reactions are grouped by the KEGG pathway of their KEGG reaction, so a group may be only a fragment of its pathway. Arrows are two-way because the pipeline did not curate directions.

1. acetyl-CoA:acetoacetyl-CoA C-acetyltransferase (thioester-hydrolysing, carboxymethyl-forming), EC 2.3.3.10, 4.1.3.5
   H(+) + CoA + (3S)-3-hydroxy-3-methylglutaryl-CoA(5-) <-> acetoacetyl-CoA(4-) + H2O + acetyl-CoA(4-)  (intracellular)
   Genes: METFOR_RS00115 [Metfor_0023]

2. Acetyl-CoA:acetyl-CoA C-acetyltransferase, EC 2.3.1.16, 2.3.1.9
   CoA + acetoacetyl-CoA(4-) <-> 2 acetyl-CoA(4-)  (intracellular)
   Genes: METFOR_RS00120 [Metfor_0024]

3. ATP:(R)-mevalonate 5-phosphotransferase, EC 2.7.1.36
   H(+) + (R)-5-phosphonatomevalonate(3-) + ADP <-> ATP + (R)-mevalonate  (intracellular)
   Genes: mvk [Metfor_0495]

4. (R)-Mevalonate:NADP+ oxidoreductase (CoA acylating), EC 1.1.1.34
   2 H(+) + (3S)-3-hydroxy-3-methylglutaryl-CoA(5-) + 2 NADPH <-> CoA + (R)-mevalonate + 2 NADP(+)  (intracellular)
   Genes: hmgA [Metfor_0027]

5. (R)-Mevalonate:NAD+ oxidoreductase (CoA-acetylating), EC 1.1.1.88
   2 H(+) + 2 NADH(2-) + (3S)-3-hydroxy-3-methylglutaryl-CoA(5-) <-> CoA + (R)-mevalonate + 2 NAD(+)  (intracellular)
   Genes: hmgA [Metfor_0027]

6. Isopentenyl-diphosphate delta3-delta2-isomerase, EC 5.3.3.2
   Dimethylallyl diphosphate <-> Isopentenyl diphosphate  (intracellular)
   Genes: fni [Metfor_0497]

7. GPPSYN-RXN, EC 2.5.1.1, 2.5.1.10, 2.5.1.29
   Dimethylallyl diphosphate + Isopentenyl diphosphate <-> Geranyl diphosphate + diphosphate(3-)  (intracellular)
   Genes: METFOR_RS02500 [Metfor_0499]

8. Geranyl-diphosphate:isopentenyl-diphosphate geranyltrans-transferase, EC 2.5.1.1, 2.5.1.10, 2.5.1.29
   Geranyl diphosphate + Isopentenyl diphosphate <-> diphosphate(3-) + Farnesyl diphosphate  (intracellular)
   Genes: METFOR_RS02500 [Metfor_0499]

9. (2E,6E)-farnesyl-diphosphate:isopentenyl-diphosphate cistransferase (adding 8 isopentenyl units), EC 2.5.1.31
   Farnesyl diphosphate + 8 Isopentenyl diphosphate <-> 8 diphosphate(3-) + Undecaprenyl diphosphate  (intracellular)
   Genes: METFOR_RS03960 [Metfor_0790]

10. trans,trans-Farnesyl-diphosphate:isopentenyl-diphosphate farnesyltranstransferase, EC 2.5.1.29
   Farnesyl diphosphate + Isopentenyl diphosphate <-> diphosphate(3-) + Geranylgeranyl diphosphate  (intracellular)
   Genes: METFOR_RS02500 [Metfor_0499]

11. geranylgeranyl-diphosphate:isopentenyl-diphosphate cistransferase (adding 7 isopentenyl units), EC 2.5.1.89
   H(+) + Geranylgeranyl diphosphate + 7 Isopentenyl diphosphate <-> 7 diphosphate(3-) + tritrans,heptacis-undecaprenyl diphosphate  (intracellular)
   Genes: uppS [Metfor_0792]